Fructose and mannose metabolism in Actinomyces hongkongensis HKU8
Subsystem of EMBL GEMs Actinomyces hongkongensis HKU8, a genome-scale metabolic model of Actinomyces hongkongensis HKU8. It holds 3 reactions and 2 genes.
The model file names no subsystems; reactions are grouped by the subsystem or pathway that their identifiers have in BiGG, VMH, KEGG or MetaCyc, so a group may be only a fragment of its pathway.

reaction | equation | compartment | EC | gene rule | PMID
FBA2: D Fructose 1 phosphate D glyceraldehyde 3 phosphate lyase | D-Fructose 1-phosphate <-> Dihydroxyacetone phosphate + D-Glyceraldehyde | cytosol | 4.1.2.13 | WP_009744421.1 | -
RMNt: L-rhamnose transport via proton symport | H+ [extracellular space] + L-Rhamnose [extracellular space] -> H+ [cytosol] + L-Rhamnose [cytosol] | several | - | - | -
SBTD_D2: D sorbitol dehydrogenase  D fructose producing | NAD+ + D-Sorbitol -> D-Fructose + H+ + NADH | cytosol | 1.1.1.15 | WP_009744507.1 | -